Path2Models BMID000000140608: Stilbenoid, diarylheptanoid and gingerol biosynthesis
Organism: Streptococcus pyogenes serotype M4 (strain MGAS10750)
1 reaction and 1 gene.
The model assigns no subsystems; reactions are grouped by the KEGG pathway of their KEGG reaction, so a group may be only a fragment of its pathway. Arrows are two-way because the pipeline did not curate directions.

1. R04257, EC 1.14.-.-
   piceatannol <=> trans-resveratrol  (intracellular)
   Genes: MGAS10750_Spy1081